SRR9206217.asm1 (Gibbons-Lab/2021_microbiome_course_data): Methylglyoxal Metabolism
Organism: an organism or community that the file does not name
5 reactions and 8 genes.
The model file names no subsystems; reactions are grouped by the subsystem or pathway that their identifiers have in BiGG, VMH, KEGG or MetaCyc, so a group may be only a fragment of its pathway.

1. Hydroxyacylglutathione hydrolase, EC 3.1.2.6
   H2O + (R)-S-Lactoylglutathione → Reduced glutathione + H+ + D-Lactate  (cytosol)
   Genes: k141_56_70

2. Methylglyoxal synthase, EC 4.2.3.3
   Dihydroxyacetone phosphate → Methylglyoxal + Phosphate  (cytosol)
   Genes: k141_61_45 (can also be spontaneous)

3. Aldose reductase (methylglyoxal), EC 1.1.1.-
   H+ + Methylglyoxal + Nicotinamide adenine dinucleotide phosphate - reduced → Acetol cytosol + Nicotinamide adenine dinucleotide phosphate  (cytosol)
   Genes: k141_15_41 or k141_42_10 or k141_56_69 or k141_79_19 or k141_8_26

4. D-Lactaldehyde:NAD+ 1-oxidoreductase, EC 1.1.1.78, 1.1.1.79
   H+ + Methylglyoxal + Nicotinamide adenine dinucleotide - reduced → D-Lactaldehyde + Nicotinamide adenine dinucleotide  (cytosol)
   Genes: k141_15_41 or k141_79_19

5. Lacaldehyde reductase (R-propane-1,2-diol forming), EC 1.1.1.77
   H+ + D-Lactaldehyde + Nicotinamide adenine dinucleotide - reduced ⇌ (R)-Propane-1,2-diol + Nicotinamide adenine dinucleotide  (cytosol)
   Genes: k141_101_12 or k141_15_41 or k141_79_19

Genes: k141_15_41, k141_42_10, k141_56_69, k141_79_19, k141_8_26, k141_56_70, k141_101_12, k141_61_45